BiGGr 562_46745: Arginine and Proline Metabolism
Organism: Escherichia coli (genome 562.46745)
39 reactions and 40 genes.
The model file names no subsystems; reactions are grouped by the subsystem or pathway that their identifiers have in BiGG, VMH, KEGG or MetaCyc, so a group may be only a fragment of its pathway.

- N(2)-acetyl-L-ornithine + H2O => acetate + L-ornithinium(1+) in the cytosol. acetylornithine deacetylase (EC 3.5.1.14, 3.5.1.16), encoded by JBPOLEAL_05106.
- carbamoyl phosphate(2-) + L-ornithinium(1+) <=> L-citrulline + hydron + phosphate in the cytosol. ornithine carbamoyltransferase, encoded by JBPOLEAL_04799 or JBPOLEAL_04799.
- L-aspartate(1-) + ATP(4-) + L-citrulline => adenosine 5'-monophosphate(2-) + (N(omega)-L-arginino)succinate(1-) + hydron + diphosphate(3-) in the cytosol. argininosuccinate synthase (EC 6.3.4.5), encoded by JBPOLEAL_00644.
- (N(omega)-L-arginino)succinate(1-) <=> L-argininium(1+) + fumarate(2-) in the cytosol. argininosuccinate lyase (EC 4.3.2.1), encoded by JBPOLEAL_05103.
- L-argininium(1+) + hydron => agmatinium(2+) + CO2 in the cytosol. arginine decarboxylase (EC 4.1.1.19), encoded by JBPOLEAL_04933.
- agmatinium(2+) + H2O => 1,4-butanediammonium + carbamimidic acid in the cytosol. agmatinase (EC 3.5.3.11), encoded by JBPOLEAL_00875.
- 2-oxoglutarate(2-) + 1,4-butanediammonium => 4-ammoniobutanal + L-glutamate(1-) in the cytosol. Putrescine Transaminase (EC 2.6.1.29, 2.6.1.82), encoded by JBPOLEAL_00745.
- 4-ammoniobutanal + H2O + NAD(1-) => gamma-aminobutyric acid + 2 hydron + NADH(2-) in the cytosol. Aminobutyraldehyde dehydrogenase (EC 1.2.1.-, 1.2.1.19, 1.2.1.3), encoded by JBPOLEAL_02652.
- gamma-aminobutyric acid + 2-oxoglutarate(2-) => L-glutamate(1-) + 4-oxobutanoate in the cytosol. 4-aminobutyrate transaminase (EC 2.6.1.19), encoded by JBPOLEAL_01179 or JBPOLEAL_02820.
- N(2)-acetyl-L-ornithine + 2-oxoglutarate(2-) <=> 2-acetamido-5-oxopentanoate + L-glutamate(1-) in the cytosol. acetylornithine transaminase (EC 2.6.1.11), encoded by JBPOLEAL_02233 or JBPOLEAL_00473 or JBPOLEAL_01179 or JBPOLEAL_02820.
- 2-acetamido-5-oxopentanoate + NADP(3-) + phosphate <=> N-acetyl-L-gamma-glutamyl phosphate(3-) + hydron + NADPH(4-) in the cytosol. N-acetyl-g-glutamyl-phosphate reductase (EC 1.2.1.38), encoded by JBPOLEAL_05105.
- L-gamma-glutamyl phosphate(2-) + hydron + NADPH(4-) => L-glutamic 5-semialdehyde zwitterion + NADP(3-) + phosphate in the cytosol. glutamate-5-semialdehyde dehydrogenase (EC 1.2.1.41), encoded by JBPOLEAL_04397.
- L-glutamic 5-semialdehyde zwitterion => H2O + hydron + (S)-1-pyrroline-5-carboxylate in the cytosol. L-glutamate 5-semialdehyde dehydratase (spontaneous), spontaneous (no gene).
- (S)-S-adenosyl-L-methionine + hydron => S-adenosylmethioninaminium + CO2 in the cytosol. adenosylmethionine decarboxylase (EC 4.1.1.50), encoded by JBPOLEAL_04548.
- S-adenosylmethioninaminium + 1,4-butanediammonium => 5'-S-methyl-5'-thioadenosine + hydron + spermidine(3+) in the cytosol. spermidine synthase (EC 2.5.1.16), encoded by JBPOLEAL_04547.
- 5'-S-methyl-5'-thioadenosine + H2O => S-methyl-5-thio-D-ribofuranose + adenine in the cytosol. methylthioadenosine nucleosidase (EC 3.2.2.16, 3.2.2.9), encoded by JBPOLEAL_04509.
- 2 hydron + NADPH(4-) + (S)-1-pyrroline-5-carboxylate => NADP(3-) + L-proline in the cytosol. pyrroline-5-carboxylate reductase (EC 1.5.1.2), encoded by JBPOLEAL_04238.
- H2O + NADP(3-) + 4-oxobutanoate => 2 hydron + NADPH(4-) + succinate(2-) in the cytosol. succinate-semialdehyde dehydrogenase (NADP) (EC 1.2.1.16, 1.2.1.79), encoded by JBPOLEAL_02562 or JBPOLEAL_01180.
- 2 H2O + 2 hydron + N(2)-(3-carboxylatopropionyl)-L-arginine(1-) => CO2 + 2 ammonium + N(2)-succinyl-L-ornithinate(1-) in the cytosol. Succinylarginine dihydrolase (EC 3.5.3.23), encoded by JBPOLEAL_02236.
- 2-oxoglutarate(2-) + N(2)-succinyl-L-ornithinate(1-) => L-glutamate(1-) + N-succinyl-L-glutamic 5-semialdehyde(2-) in the cytosol. Succinylornithine transaminase (EC 2.6.1.81), encoded by JBPOLEAL_02233.
- ATP(4-) + L-glutamate(1-) => ADP(3-) + L-gamma-glutamyl phosphate(2-) in the cytosol. glutamate 5-kinase (EC 2.7.2.11), encoded by JBPOLEAL_04398.
- acetyl-CoA(4-) + L-glutamate(1-) => N-acetyl-L-glutamate(2-) + coenzyme A(4-) + hydron in the cytosol. N-acetylglutamate synthase (EC 2.3.1.1), encoded by JBPOLEAL_01016.
- N-acetyl-L-glutamate(2-) + ATP(4-) => N-acetyl-L-gamma-glutamyl phosphate(3-) + ADP(3-) in the cytosol. acetylglutamate kinase (EC 2.7.2.8), encoded by JBPOLEAL_05104.
- hydron + L-ornithinium(1+) => CO2 + 1,4-butanediammonium in the cytosol. Ornithine Decarboxylase (EC 4.1.1.17), encoded by JBPOLEAL_00848 or JBPOLEAL_03946.
- hydron + NADH(2-) + 4-oxobutanoate <=> Gamma-hydroxybutyrate + NAD(1-) in the cytosol. Gamma-hydroxybutyrate dehydrogenase (NADH), encoded by JBPOLEAL_05192.
- H2O + NAD(1-) + 4-oxobutanoate => 2 hydron + NADH(2-) + succinate(2-) in the cytosol. succinate-semialdehyde dehydrogenase (NAD) (EC 1.2.1.16, 1.2.1.24), encoded by JBPOLEAL_02562.
- 2 H2O + NAD(1-) + (S)-1-pyrroline-5-carboxylate => L-glutamate(1-) + hydron + NADH(2-) in the cytosol. 1-pyrroline-5-carboxylate dehydrogenase (EC 1.2.1.88, 1.5.1.12), encoded by JBPOLEAL_03409.
- H2O + NAD(1-) + N-succinyl-L-glutamic 5-semialdehyde(2-) => 2 hydron + NADH(2-) + N-(3-carboxylatopropanoyl)-L-glutamate(3-) in the cytosol. Succinylglutamic semialdehyde dehydrogenase (EC 1.2.1.71), encoded by JBPOLEAL_02235.
- H2O + N-(3-carboxylatopropanoyl)-L-glutamate(3-) => L-glutamate(1-) + succinate(2-) in the cytosol. Succinylglutamate desuccinylase (EC 3.5.1.96), encoded by JBPOLEAL_02237.
- L-proline + ubiquinone-8 => hydron + (S)-1-pyrroline-5-carboxylate + ubiquinol-8 in the cytosol. Proline dehydrogenase (q8), encoded by JBPOLEAL_03409.
- ATP(4-) + glutathionate(1-) + spermidine(3+) => ADP(3-) + glutathionylspermidinium(2+) + hydron + phosphate in the cytosol. Glutathionylspermidine synthetase (EC 6.3.1.8, 6.3.1.9), encoded by JBPOLEAL_00824.
- glutathionylspermidinium(2+) + H2O => glutathionate(1-) + spermidine(3+) in the cytosol. Glutathionylspermidine amidase (EC 3.5.1.-, 3.5.1.78), encoded by JBPOLEAL_00824.
- acetyl-CoA(4-) + spermidine(3+) => N(1)-acetylspermidinium(2+) + coenzyme A(4-) + hydron in the cytosol. Spermidine acetyltransferase (EC 2.3.1.57), encoded by JBPOLEAL_02402.
- acetyl-CoA(4-) + spermidine(3+) => coenzyme A(4-) + hydron + N(8)-acetylspermidinium(2+) in the cytosol. Spermidine acetyltransferase (N8) (EC 2.3.1.57, 2.6.1.29), encoded by JBPOLEAL_02402.
- cadaverine(2+) + S-adenosylmethioninaminium => 5'-S-methyl-5'-thioadenosine + hydron + aminopropylcadaverine(3+) in the cytosol. aminopropylcadaverine synthase (EC 2.5.1, 2.5.1.16), encoded by JBPOLEAL_04547.
- L-argininium(1+) + succinyl-CoA(5-) => coenzyme A(4-) + hydron + N(2)-(3-carboxylatopropionyl)-L-arginine(1-) in the cytosol. Arginine succinyltransferase (EC 2.3.1.109), encoded by JBPOLEAL_02234.
- 2 ATP(4-) + L-glutamine + hydrogencarbonate + H2O => 2 ADP(3-) + carbamoyl phosphate(2-) + L-glutamate(1-) + 2 hydron + phosphate in the cytosol. carbamoyl-phosphate synthase (glutamine-hydrolysing) (EC 6.3.5.5), encoded by JBPOLEAL_04635 and JBPOLEAL_04634.
- L-argininium(1+) + hydron => agmatinium(2+) + CO2 in the periplasm. arginine decarboxylase (EC 4.1.1.19), encoded by JBPOLEAL_00873.
- H2O + L-prolinylglycine zwitterion => glycine + L-proline in the cytosol. aminopeptidase (pro-gly), encoded by JBPOLEAL_01316 or JBPOLEAL_03646 or JBPOLEAL_04793 or JBPOLEAL_04403.

Genes: JBPOLEAL_04397, JBPOLEAL_00745, JBPOLEAL_01179, JBPOLEAL_02820, JBPOLEAL_02562, JBPOLEAL_04548, JBPOLEAL_00875, JBPOLEAL_04933, JBPOLEAL_00644, JBPOLEAL_05105, JBPOLEAL_04547, JBPOLEAL_05106, JBPOLEAL_02234, JBPOLEAL_02237, JBPOLEAL_00824, JBPOLEAL_03409, JBPOLEAL_02402, JBPOLEAL_04238, JBPOLEAL_04799, JBPOLEAL_02233, JBPOLEAL_02235, JBPOLEAL_00473, JBPOLEAL_05103, JBPOLEAL_04635, JBPOLEAL_04634, JBPOLEAL_04398, JBPOLEAL_01180, JBPOLEAL_00873, JBPOLEAL_05104, JBPOLEAL_02236, JBPOLEAL_02652, JBPOLEAL_04509, JBPOLEAL_01016, JBPOLEAL_00848, JBPOLEAL_03946, JBPOLEAL_01316, JBPOLEAL_03646, JBPOLEAL_04793, JBPOLEAL_04403, JBPOLEAL_05192